# Citrate cycle (TCA cycle) - Corynebacterium urealyticum DSM 7109
KEGG pathway cur00020
Organism: Corynebacterium urealyticum DSM 7109 (Prokaryotes > Bacteria > Actinomycetota > Corynebacterium)
Derived from the reference map by orthology, which does not show that the pathway is active here.
Class: Metabolism > Carbohydrate metabolism

The citrate cycle (TCA cycle, Krebs cycle) is an important aerobic pathway for the final steps of the oxidation of carbohydrates and fatty acids. The cycle starts with acetyl-CoA, the activated form of acetate, derived from glycolysis and pyruvate oxidation for carbohydrates and from beta oxidation of fatty acids. The two-carbon acetyl group in acetyl-CoA is transferred to the four-carbon compound of oxaloacetate to form the six-carbon compound of citrate. In a series of reactions two carbons in citrate are oxidized to CO2 and the reaction pathway supplies NADH for use in the oxidative phosphorylation and other metabolic processes. The pathway also supplies important precursor metabolites including 2-oxoglutarate. At the end of the cycle the remaining four-carbon part is transformed back to oxaloacetate. According to the genome sequence data, many organisms seem to lack genes for the full cycle, but contain genes for specific segments.

Citrate cycle (TCA cycle, Krebs cycle) (module M00009, complete in this genome)
1) Acetyl-CoA + Oxaloacetate <=> Citrate. Citrate + CoA <=> Acetyl-CoA + H2O + Oxaloacetate (R00351, EC 2.3.3.1, 2.3.3.5). Catalysed by citrate synthase: cu1557; 2-methylcitrate synthase: cu0448.
2) Citrate <=> Isocitrate. Citrate <=> cis-Aconitate + H2O (R01325, EC 4.2.1.3). Catalysed by aconitate hydratase: cu1021. Then: Isocitrate <=> cis-Aconitate + H2O (R01900, EC 4.2.1.3). Catalysed by aconitate hydratase: cu1021. Alternatively: Citrate <=> Isocitrate (R01324, EC 4.2.1.3). Catalysed by aconitate hydratase: cu1021.
3) Isocitrate => 2-Oxoglutarate. Isocitrate + NADP+ <=> Oxalosuccinate + NADPH + H+ (R01899, EC 1.1.1.42). Catalysed by isocitrate dehydrogenase: cu0425. Then: Oxalosuccinate <=> 2-Oxoglutarate + CO2 (R00268, EC 1.1.1.42). Catalysed by isocitrate dehydrogenase: cu0425. Alternatively: Isocitrate + NADP+ <=> 2-Oxoglutarate + CO2 + NADPH + H+ (R00267, EC 1.1.1.42). Catalysed by isocitrate dehydrogenase: cu0425.
4) 2-Oxoglutarate + Enzyme N6-(lipoyl)lysine => [Dihydrolipoyllysine-residue succinyltransferase] S-succinyldihydrolipoyllysine. 2-Oxoglutarate + Thiamin diphosphate <=> 3-Carboxy-1-hydroxypropyl-ThPP + CO2 (R00621, EC 1.2.4.2). Catalysed by multifunctional 2-oxoglutarate metabolism enzyme: cu0678. Then: 3-Carboxy-1-hydroxypropyl-ThPP + Enzyme N6-(lipoyl)lysine <=> [Dihydrolipoyllysine-residue succinyltransferase] S-succinyldihydrolipoyllysine + Thiamin diphosphate (R03316, EC 1.2.4.2). Catalysed by multifunctional 2-oxoglutarate metabolism enzyme: cu0678. Alternatively: 2-Oxoglutarate + Enzyme N6-(lipoyl)lysine <=> [Dihydrolipoyllysine-residue succinyltransferase] S-succinyldihydrolipoyllysine + CO2 (R01700, EC 1.2.4.2). Catalysed by multifunctional 2-oxoglutarate metabolism enzyme: cu0678.
5) [Dihydrolipoyllysine-residue succinyltransferase] S-succinyldihydrolipoyllysine <=> Succinyl-CoA + Enzyme N6-(dihydrolipoyl)lysine. Succinyl-CoA + Enzyme N6-(dihydrolipoyl)lysine <=> CoA + [Dihydrolipoyllysine-residue succinyltransferase] S-succinyldihydrolipoyllysine (R02570, EC 2.3.1.61). Catalysed by multifunctional 2-oxoglutarate metabolism enzyme: cu0678.
6) Enzyme N6-(dihydrolipoyl)lysine <=> Enzyme N6-(lipoyl)lysine. Enzyme N6-(dihydrolipoyl)lysine + NAD+ <=> Enzyme N6-(lipoyl)lysine + NADH + H+ (R07618, EC 1.8.1.4). Catalysed by dihydrolipoyl dehydrogenase: cu1841.
7) Succinyl-CoA <=> Succinate. Succinyl-CoA + Acetate <=> Acetyl-CoA + Succinate (R10343, EC 2.8.3.18). Catalysed by succinyl-CoA:acetate CoA-transferase: cat1 (cu1605).
8) Succinate <=> Fumarate. Quinone + Succinate <=> Hydroquinone + Fumarate (R02164, EC 1.3.5.1). Catalysed by succinate dehydrogenase flavoprotein subunit: cu0202; succinate dehydrogenase iron-sulfur subunit: cu0203; succinate dehydrogenase cytochrome b subunit: sdhC (cu0201).
9) Fumarate <=> (S)-Malate. (S)-Malate <=> Fumarate + H2O (R01082, EC 4.2.1.2). Catalysed by fumarate hydratase, class II: cu0613.
10) (S)-Malate => Oxaloacetate. (S)-Malate + NAD+ <=> Oxaloacetate + NADH + H+ (R00342, EC 1.1.1.37). Catalysed by malate dehydrogenase: cu1376. Alternatively: (S)-Malate + Quinone <=> Oxaloacetate + Hydroquinone (R00361, EC 1.1.5.4). Catalysed by malate dehydrogenase (quinone): cu0842.

Pyruvate oxidation, pyruvate => acetyl-CoA (module M00307, complete in this genome)
1) Pyruvate + Thiamin diphosphate => 2-(alpha-Hydroxyethyl)thiamine diphosphate. Pyruvate + Thiamin diphosphate <=> 2-(alpha-Hydroxyethyl)thiamine diphosphate + CO2 (R00014, EC 1.2.4.1). Catalysed by pyruvate dehydrogenase E1 component: cu1304.
2) 2-(alpha-Hydroxyethyl)thiamine diphosphate + Enzyme N6-(lipoyl)lysine <=> [Dihydrolipoyllysine-residue acetyltransferase] S-acetyldihydrolipoyllysine + Thiamin diphosphate (R03270, EC 1.2.4.1). Catalysed by pyruvate dehydrogenase E1 component: cu1304.
3) [Dihydrolipoyllysine-residue acetyltransferase] S-acetyldihydrolipoyllysine <=> Acetyl-CoA + Enzyme N6-(dihydrolipoyl)lysine. Acetyl-CoA + Enzyme N6-(dihydrolipoyl)lysine <=> CoA + [Dihydrolipoyllysine-residue acetyltransferase] S-acetyldihydrolipoyllysine (R02569, EC 2.3.1.12). Catalysed by pyruvate dehydrogenase E2 component (dihydrolipoyllysine-residue acetyltransferase): cu1247.
* Alternative to steps 1-3: Pyruvate => Acetyl-CoA. Pyruvate + CoA + NAD+ <=> Acetyl-CoA + CO2 + NADH + H+ (R00209, EC 1.2.1.104). Catalysed by pyruvate dehydrogenase E1 component: cu1304; dihydrolipoyl dehydrogenase: cu1841; pyruvate dehydrogenase E2 component (dihydrolipoyllysine-residue acetyltransferase): cu1247.
4) Enzyme N6-(dihydrolipoyl)lysine <=> Enzyme N6-(lipoyl)lysine. Reaction R07618 (cu1841), as in step 6 of module M00009.

Further reactions
* Oxaloacetate => Phosphoenolpyruvate. GTP + Oxaloacetate <=> GDP + Phosphoenolpyruvate + CO2 (R00431, EC 4.1.1.32). Catalysed by phosphoenolpyruvate carboxykinase (GTP): cu0173.
* Oxaloacetate => Phosphoenolpyruvate. ITP + Oxaloacetate <=> IDP + Phosphoenolpyruvate + CO2 (R00726, EC 4.1.1.32). Catalysed by phosphoenolpyruvate carboxykinase (GTP): cu0173.

Compounds on the reference map, across all species
Pyruvate; Acetyl-CoA; 2-Oxoglutarate; Oxaloacetate; Succinate; Thiamin diphosphate; Phosphoenolpyruvate; Succinyl-CoA; Fumarate; (S)-Malate; Citrate; Isocitrate; cis-Aconitate; 2-(alpha-Hydroxyethyl)thiamine diphosphate; Oxalosuccinate; 3-Carboxy-1-hydroxypropyl-ThPP; Enzyme N6-(lipoyl)lysine; Enzyme N6-(dihydrolipoyl)lysine; [Dihydrolipoyllysine-residue succinyltransferase] S-succinyldihydrolipoyllysine; [Dihydrolipoyllysine-residue acetyltransferase] S-acetyldihydrolipoyllysine

Modules complete in this genome
* Citrate cycle, first carbon oxidation, oxaloacetate => 2-oxoglutarate (M00010)
* Citrate cycle, second carbon oxidation, 2-oxoglutarate => oxaloacetate (M00011)
* Gluconeogenesis, oxaloacetate => fructose-6P (M00003)
* Citrate cycle (TCA cycle, Krebs cycle) (M00009)
* Pyruvate oxidation, pyruvate => acetyl-CoA (M00307)
* Methylcitrate cycle (M00982)

Related pathways
* Glycolysis / Gluconeogenesis; Fatty acid biosynthesis; Fatty acid degradation; Oxidative phosphorylation; Arginine biosynthesis; Alanine, aspartate and glutamate metabolism; Valine, leucine and isoleucine degradation; Tyrosine metabolism; D-Amino acid metabolism; Glyoxylate and dicarboxylate metabolism
